Cardiolipin Biosynthesis CL(18:2(9Z,12Z)/20:2(11Z,14Z)/22:5(4Z,7Z,10Z,13Z,16Z)/16:0) (SMP0218074)

Organism: Homo sapiens
Category: Metabolite Pathway / Metabolic

Summary:
Cardiolipin (CL) is an important component of the inner mitochondrial membrane where it constitutes about 20% of the total lipid composition. It is essential for the optimal function of numerous enzymes that are involved in mitochondrial energy metabolism (Wikipedia). Cardiolipin biosynthesis occurs mainly in the mitochondria, but there also exists an alternative synthesis route for CDP-diacylglycerol that takes place in the endoplasmic reticulum. This second route may supplement this pathway. All membrane-localized enzymes are coloured dark green in the image. First, dihydroxyacetone phosphate (or glycerone phosphate) from glycolysis is used by the cytosolic enzyme glycerol-3-phosphate dehydrogenase [NAD(+)] to synthesize sn-glycerol 3-phosphate. Second, the mitochondrial outer membrane enzyme glycerol-3-phosphate acyltransferase esterifies an acyl-group to the sn-1 position of sn-glycerol 3-phosphate to form 1-acyl-sn-glycerol 3-phosphate (lysophosphatidic acid or LPA). Third, the enzyme 1-acyl-sn-glycerol-3-phosphate acyltransferase converts LPA into phosphatidic acid (PA or 1,2-diacyl-sn-glycerol 3-phosphate) by esterifying an acyl-group to the sn-2 position of the glycerol backbone. PA is then transferred to the inner mitochondrial membrane to continue cardiolipin synthesis. Fourth, magnesium-dependent phosphatidate cytidylyltransferase catalyzes the conversion of PA into CDP-diacylglycerol. Fifth, CDP-diacylglycerol--glycerol-3-phosphate 3-phosphatidyltransferase synthesizes phosphatidylglycerophosphate (PGP). Sixth, phosphatidylglycerophosphatase and protein-tyrosine phosphatase dephosphorylates PGP to form phosphatidylglycerol (PG). Last, cardiolipin synthase catalyzes the synthesis of cardiolipin by transferring a phosphatidyl group from a second CDP-diacylglycerol to PG. It requires a divalent metal cation cofactor.

References:
PMID 16678169, PMID 21173190, PMID 22409430, PMID 16460752, PMID 24549054, PMID 7772607, PMID 14702039, PMID 17974005